Pathway: Carbon metabolism - Companilactobacillus zhachilii
KEGG pathway lzh01200
Organism: Companilactobacillus zhachilii (Prokaryotes > Bacteria > Bacilli > Companilactobacillus)
The steps and any description are KEGG's general ones. This genome's genes are matched to them by orthology.
Class: Pathway map

Carbon metabolism is the most basic aspect of life. This map presents an overall view of central carbon metabolism, where the number of carbons is shown for each compound denoted by a circle, excluding a cofactor (CoA, CoM, THF, or THMPT) that is replaced by an asterisk. The map contains carbon utilization pathways of glycolysis (map00010), pentose phosphate pathway (map00030), and citrate cycle (map00020), and six known carbon fixation pathways (map00710 and map00720) as well as some pathways of methane metabolism (map00680). The six carbon fixation pathways are: (1) reductive pentose phosphate cycle (Calvin cycle) in plants and cyanobacteria that perform oxygenic photosynthesis, (2) reductive citrate cycle in photosynthetic green sulfur bacteria and some chemolithoautotrophs, (3) 3-hydroxypropionate bi-cycle in photosynthetic green nonsulfur bacteria, two variants of 4-hydroxybutyrate pathways in Crenarchaeota called (4) hydroxypropionate-hydroxybutyrate cycle and (5) dicarboxylate-hydroxybutyrate cycle, and (6) reductive acetyl-CoA pathway in methanogenic bacteria.

## Glycolysis (Embden-Meyerhof pathway), glucose => pyruvate (module M00001, complete in this genome)
1. alpha-D-Glucose => alpha-D-Glucose 6-phosphate. ATP + alpha-D-Glucose <=> ADP + alpha-D-Glucose 6-phosphate (R01786, EC 2.7.1.2). Catalysed by glucokinase: D1B17_07805.
2. alpha-D-Glucose 6-phosphate <=> D-Fructose 6-phosphate (R13199, EC 5.3.1.9). Catalysed by glucose-6-phosphate isomerase: D1B17_04035.
3. D-Fructose 6-phosphate => D-Fructose 1,6-bisphosphate. ATP + D-Fructose 6-phosphate <=> ADP + D-Fructose 1,6-bisphosphate (R00756, EC 2.7.1.11). Catalysed by 6-phosphofructokinase 1: pfkA (D1B17_05630).
4. D-Fructose 1,6-bisphosphate <=> Glycerone phosphate + D-Glyceraldehyde 3-phosphate (R01068, EC 4.1.2.13). Catalysed by fructose-bisphosphate aldolase, class II: D1B17_00390, D1B17_00395, D1B17_00405, D1B17_00775, fba (D1B17_09690).
5. Glycerone phosphate <=> D-Glyceraldehyde 3-phosphate. D-Glyceraldehyde 3-phosphate <=> Glycerone phosphate (R01015, EC 5.3.1.1). Catalysed by triosephosphate isomerase (TIM): D1B17_08505.
6. D-Glyceraldehyde 3-phosphate <=> 3-Phospho-D-glyceroyl phosphate. D-Glyceraldehyde 3-phosphate + Orthophosphate + NAD+ <=> 3-Phospho-D-glyceroyl phosphate + NADH + H+ (R01061, EC 1.2.1.12). Catalysed by glyceraldehyde 3-phosphate dehydrogenase (phosphorylating): gap (D1B17_08515).
7. 3-Phospho-D-glyceroyl phosphate <=> 3-Phospho-D-glycerate. ATP + 3-Phospho-D-glycerate <=> ADP + 3-Phospho-D-glyceroyl phosphate (R01512, EC 2.7.2.3). Catalysed by phosphoglycerate kinase: pgk (D1B17_08510).
8. 3-Phospho-D-glycerate <=> 2-Phospho-D-glycerate. 2-Phospho-D-glycerate <=> 3-Phospho-D-glycerate (R01518, EC 5.4.2.11). Catalysed by 2,3-bisphosphoglycerate-dependent phosphoglycerate mutase: D1B17_02805, D1B17_10515.
9. 2-Phospho-D-glycerate <=> Phosphoenolpyruvate. 2-Phospho-D-glycerate <=> Phosphoenolpyruvate + H2O (R00658, EC 4.2.1.11). Catalysed by enolase 1/2/3: D1B17_08500.
10. Phosphoenolpyruvate => Pyruvate. ATP + Pyruvate <=> ADP + Phosphoenolpyruvate (R00200, EC 2.7.1.40). Catalysed by pyruvate kinase: pyk (D1B17_05635).

## Pentose phosphate pathway, oxidative phase, glucose-6P => ribulose-5P (module M00006, complete in this genome)
1. beta-D-Glucose 6-phosphate => D-Glucono-1,5-lactone 6-phosphate. beta-D-Glucose 6-phosphate + NADP+ <=> D-Glucono-1,5-lactone 6-phosphate + NADPH + H+ (R02736, EC 1.1.1.363, 1.1.1.49). Catalysed by glucose-6-phosphate 1-dehydrogenase: D1B17_03170. Alternatively: beta-D-Glucose 6-phosphate + NAD+ <=> D-Glucono-1,5-lactone 6-phosphate + NADH + H+ (R10907, EC 1.1.1.363). Catalysed by glucose-6-phosphate 1-dehydrogenase: D1B17_03170.
2. D-Glucono-1,5-lactone 6-phosphate => 6-Phospho-D-gluconate. D-Glucono-1,5-lactone 6-phosphate + H2O <=> 6-Phospho-D-gluconate (R02035, EC 3.1.1.31). Catalysed by 6-phosphogluconolactonase: D1B17_09095.
3. 6-Phospho-D-gluconate => D-Ribulose 5-phosphate. 6-Phospho-D-gluconate + NADP+ <=> D-Ribulose 5-phosphate + CO2 + NADPH + H+ (R01528, EC 1.1.1.44). Catalysed by 6-phosphogluconate dehydrogenase: gnd (D1B17_01600), gndA (D1B17_07895). Alternatively: 6-Phospho-D-gluconate + NAD+ <=> D-Ribulose 5-phosphate + CO2 + NADH + H+ (R10221, EC 1.1.1.343). Catalysed by 6-phosphogluconate dehydrogenase: gnd, gndA.

## Cysteine biosynthesis, serine => cysteine (module M00021, complete in this genome)
1. L-Serine => O-Acetyl-L-serine. L-Serine + Acetyl-CoA <=> O-Acetyl-L-serine + CoA (R00586, EC 2.3.1.30). Catalysed by serine O-acetyltransferase: D1B17_09485.
2. O-Acetyl-L-serine + Hydrogen sulfide => L-Cysteine. O-Acetyl-L-serine + Hydrogen sulfide <=> L-Cysteine + Acetate (R00897, EC 2.5.1.47). Catalysed by cysteine synthase: cysK (D1B17_09490).

## Phosphate acetyltransferase-acetate kinase pathway, acetyl-CoA => acetate (module M00579, complete in this genome)
1. Acetyl-CoA <=> Acetyl phosphate. Acetyl-CoA + Orthophosphate <=> CoA + Acetyl phosphate (R00230, EC 2.3.1.8). Catalysed by phosphate acetyltransferase: pta (D1B17_03550).
2. Acetyl phosphate <=> Acetate. ATP + Acetate <=> ADP + Acetyl phosphate (R00315, EC 2.7.2.1). Catalysed by acetate kinase: D1B17_00140, D1B17_00220.

## Pentose phosphate pathway (Pentose phosphate cycle) (module M00004, partly present)
1. beta-D-Glucose 6-phosphate => D-Glucono-1,5-lactone 6-phosphate. Reaction R02736 (D1B17_03170), as in step 1 of module M00006. Alternatively: Reaction R10907 (D1B17_03170), as in step 1 of module M00006.
2. D-Glucono-1,5-lactone 6-phosphate => 6-Phospho-D-gluconate. Reaction R02035 (D1B17_09095), as in step 2 of module M00006.
3. 6-Phospho-D-gluconate => D-Ribulose 5-phosphate. Reaction R01528 (gnd, gndA), as in step 3 of module M00006. Alternatively: Reaction R10221 (gnd, gndA), as in step 3 of module M00006.
4. D-Ribulose 5-phosphate <=> D-Xylulose 5-phosphate (R01529, EC 5.1.3.1). Catalysed by ribulose-phosphate 3-epimerase: rpe (D1B17_07630).
5. From the product of step 3: D-Ribulose 5-phosphate <=> D-Ribose 5-phosphate. D-Ribose 5-phosphate <=> D-Ribulose 5-phosphate (R01056, EC 5.3.1.6). Catalysed by ribose 5-phosphate isomerase A: rpiA (D1B17_02845).
6. D-Ribose 5-phosphate + D-Xylulose 5-phosphate <=> Sedoheptulose 7-phosphate + D-Glyceraldehyde 3-phosphate. Reaction R01641. No gene is listed for this step.
7. Sedoheptulose 7-phosphate + D-Glyceraldehyde 3-phosphate <=> D-Erythrose 4-phosphate + D-Fructose 6-phosphate. Reaction R08575. No gene is listed for this step.
8. D-Erythrose 4-phosphate + D-Xylulose 5-phosphate <=> D-Fructose 6-phosphate + D-Glyceraldehyde 3-phosphate. Reaction R01067. No gene is listed for this step.
9. D-Fructose 6-phosphate <=> alpha-D-Glucose 6-phosphate. Reaction R13199 (D1B17_04035), as in step 2 of module M00001.
10. alpha-D-Glucose 6-phosphate <=> beta-D-Glucose 6-phosphate (R02739, EC 5.3.1.9). Catalysed by glucose-6-phosphate isomerase: D1B17_04035.

## Semi-phosphorylative Entner-Doudoroff pathway, gluconate => glycerate-3P (module M00308, partly present)
1. D-Gluconic acid => 2-Dehydro-3-deoxy-D-gluconate. Reaction R01538. No gene is listed for this step.
2. 2-Dehydro-3-deoxy-D-gluconate => 2-Dehydro-3-deoxy-6-phospho-D-gluconate. ATP + 2-Dehydro-3-deoxy-D-gluconate <=> ADP + 2-Dehydro-3-deoxy-6-phospho-D-gluconate (R01541, EC 2.7.1.45). Catalysed by 2-dehydro-3-deoxygluconokinase: D1B17_00715, D1B17_00840.
3. 2-Dehydro-3-deoxy-6-phospho-D-gluconate <=> D-Glyceraldehyde 3-phosphate + Pyruvate (R05605, EC 4.1.2.14). Catalysed by 2-dehydro-3-deoxyphosphogluconate aldolase / (4S)-4-hydroxy-2-oxoglutarate aldolase: eda (D1B17_00660).
4. D-Glyceraldehyde 3-phosphate <=> 3-Phospho-D-glyceroyl phosphate. Reaction R01061 (gap), as in step 6 of module M00001.
5. 3-Phospho-D-glyceroyl phosphate <=> 3-Phospho-D-glycerate. Reaction R01512 (pgk), as in step 7 of module M00001.

## Serine biosynthesis, glycerate-3P => serine (module M00020, partly present)
1. 3-Phospho-D-glycerate => 3-Phosphonooxypyruvate. 3-Phospho-D-glycerate + NAD+ <=> 3-Phosphonooxypyruvate + NADH + H+ (R01513, EC 1.1.1.95). Catalysed by D-3-phosphoglycerate dehydrogenase / 2-oxoglutarate reductase: D1B17_07465.
2. 3-Phosphonooxypyruvate => O-Phospho-L-serine. O-Phospho-L-serine + 2-Oxoglutarate <=> 3-Phosphonooxypyruvate + L-Glutamate (R04173, EC 2.6.1.52). Catalysed by phosphoserine aminotransferase: serC (D1B17_07470).
3. O-Phospho-L-serine => L-Serine. Reaction R00582. No gene is listed for this step.

## Further reactions
* Fumarate <=> (S)-Malate. (S)-Malate <=> Fumarate + H2O (R01082, EC 4.2.1.2). Catalysed by fumarate hydratase, class II: D1B17_02595.
* Acetoacetyl-CoA <=> Acetyl-CoA. 2 Acetyl-CoA <=> CoA + Acetoacetyl-CoA (R00238, EC 2.3.1.9). Catalysed by acetyl-CoA C-acetyltransferase: D1B17_09650.
* Pyruvate => Phosphoenolpyruvate. ATP + Pyruvate + H2O <=> AMP + Phosphoenolpyruvate + Orthophosphate (R00199, EC 2.7.9.2). Catalysed by pyruvate, water dikinase: D1B17_10485.
* D-Erythrose 4-phosphate + Glycerone phosphate => Sedoheptulose 1,7-bisphosphate. Sedoheptulose 1,7-bisphosphate <=> Glycerone phosphate + D-Erythrose 4-phosphate (R01829, EC 4.1.2.13). Catalysed by fructose-bisphosphate aldolase, class II: D1B17_00390, D1B17_00395, D1B17_00405, D1B17_00775, fba.
* Glycine => L-Serine. 5,10-Methylenetetrahydrofolate + Glycine + H2O <=> Tetrahydrofolate + L-Serine (R00945, EC 2.1.2.1). Catalysed by glycine hydroxymethyltransferase: D1B17_04520.
* Glycine => Ammonia. Glycine + Tetrahydrofolate + NAD+ <=> 5,10-Methylenetetrahydrofolate + Ammonia + CO2 + NADH + H+ (R01221, EC 1.4.1.27). Catalysed by dihydrolipoyl dehydrogenase: lpdA (D1B17_05120).
* (S)-Malate <=> Pyruvate. (S)-Malate + NAD+ <=> Pyruvate + CO2 + NADH + H+ (R00214, EC 1.1.1.38). Catalysed by malate dehydrogenase (oxaloacetate-decarboxylating): D1B17_09450.
* Formate + Tetrahydrofolate => 10-Formyltetrahydrofolate. Tetrahydrofolate + Formate + ATP <=> ADP + Orthophosphate + 10-Formyltetrahydrofolate (R00943, EC 6.3.4.3). Catalysed by formate--tetrahydrofolate ligase: D1B17_05985.
* 10-Formyltetrahydrofolate => 5,10-Methenyltetrahydrofolate. 5,10-Methenyltetrahydrofolate + H2O <=> 10-Formyltetrahydrofolate + H+ (R01655, EC 3.5.4.9). Catalysed by methylenetetrahydrofolate dehydrogenase (NADP+) / methenyltetrahydrofolate cyclohydrolase: D1B17_07705.
* 5,10-Methenyltetrahydrofolate => 5,10-Methylenetetrahydrofolate. 5,10-Methylenetetrahydrofolate + NADP+ <=> 5,10-Methenyltetrahydrofolate + NADPH (R01220, EC 1.5.1.5). Catalysed by methylenetetrahydrofolate dehydrogenase (NADP+) / methenyltetrahydrofolate cyclohydrolase: D1B17_07705.
* 5,10-Methylenetetrahydrofolate => 5-Methyltetrahydrofolate. 5-Methyltetrahydrofolate + NAD+ <=> 5,10-Methylenetetrahydrofolate + NADH + H+ (R07168, EC 1.5.1.54). Catalysed by methylenetetrahydrofolate reductase (NADH): metF (D1B17_10345).
* Propanoyl-CoA => Propenoyl-CoA. Electron-transferring flavoprotein + Propanoyl-CoA <=> Reduced electron-transferring flavoprotein + Propenoyl-CoA (R04432, EC 1.3.8.1). Catalysed by butyryl-CoA dehydrogenase: D1B17_01805.
* Dihydrolipoylprotein => Lipoylprotein. Dihydrolipoylprotein + NAD+ <=> Lipoylprotein + NADH + H+ (R03815, EC 1.8.1.4). Catalysed by dihydrolipoyl dehydrogenase: lpdA.
* D-Ribose 5-phosphate <=> 5-Phospho-alpha-D-ribose 1-diphosphate. ATP + D-Ribose 5-phosphate <=> AMP + 5-Phospho-alpha-D-ribose 1-diphosphate (R01049, EC 2.7.6.1). Catalysed by ribose-phosphate pyrophosphokinase: D1B17_01520, D1B17_02100.
* Pyruvate => Acetyl-CoA. Pyruvate + CoA + NAD+ <=> Acetyl-CoA + CO2 + NADH + H+ (R00209, EC 1.2.1.104). Catalysed by pyruvate dehydrogenase E1 component subunit alpha: D1B17_05105; pyruvate dehydrogenase E1 component subunit beta: D1B17_05110; dihydrolipoyl dehydrogenase: lpdA; pyruvate dehydrogenase E2 component (dihydrolipoyllysine-residue acetyltransferase): D1B17_05115.
* Butanoyl-CoA => Crotonoyl-CoA. Butanoyl-CoA + FAD <=> FADH2 + Crotonoyl-CoA (R01175, EC 1.3.8.1). Catalysed by butyryl-CoA dehydrogenase: D1B17_01805.
* 2-Oxoglutarate => Succinyl-CoA. 2-Oxoglutarate + CoA + NAD+ <=> Succinyl-CoA + CO2 + NADH + H+ (R08549, EC 1.2.1.105). Catalysed by dihydrolipoyl dehydrogenase: lpdA.
* alpha-D-Glucose 6-phosphate <=> beta-D-Fructose 6-phosphate (R02740, EC 5.3.1.9). Catalysed by glucose-6-phosphate isomerase: D1B17_04035.
* L-Serine => Ammonia + Pyruvate. L-Serine <=> Pyruvate + Ammonia (R00220, EC 4.3.1.17, 4.3.1.19). Catalysed by L-serine dehydratase: sdaAA (D1B17_11065), sdaAB (D1B17_11070); threonine dehydratase: tdcB (D1B17_11080).
* Ammonia => Carbamoyl phosphate. ATP + Ammonia + HCO3- <=> ADP + Carbamoyl phosphate + H2O (R00150, EC 2.7.2.2). Catalysed by carbamate kinase: arcC (D1B17_08120).
* D-Gluconic acid => 6-Phospho-D-gluconate. ATP + D-Gluconic acid <=> ADP + 6-Phospho-D-gluconate (R01737, EC 2.7.1.12). Catalysed by gluconokinase: gntK (D1B17_04195).
* Links beta-D-Glucose and D-Glucono-1,5-lactone. beta-D-Glucose + NAD+ <=> D-Glucono-1,5-lactone + NADH + H+ (R01520, EC 1.1.1.47). Catalysed by glucose 1-dehydrogenase: D1B17_01090.
* Links beta-D-Glucose and D-Glucono-1,5-lactone. beta-D-Glucose + NADP+ <=> D-Glucono-1,5-lactone + NADPH + H+ (R01521, EC 1.1.1.47). Catalysed by glucose 1-dehydrogenase: D1B17_01090.

## Modules complete in this genome
* Cysteine biosynthesis, serine => cysteine (M00021)
* Glycolysis, core module involving three-carbon compounds (M00002)
* PRPP biosynthesis, ribose-5P => PRPP (M00005)
* Pentose phosphate pathway, oxidative phase, glucose-6P => ribulose-5P (M00006)
* Glycolysis (Embden-Meyerhof pathway), glucose => pyruvate (M00001)
* Phosphate acetyltransferase-acetate kinase pathway, acetyl-CoA => acetate (M00579)
* Pyruvate oxidation, pyruvate => acetyl-CoA (M00307)
